Path2Models BMID000000140276: Fatty acid degradation
Organism: Parabacteroides distasonis (strain ATCC 8503 / DSM 20701 / NCTC 11152)
3 reactions and 11 genes.
The model assigns no subsystems; reactions are grouped by the KEGG pathway of their KEGG reaction, so a group may be only a fragment of its pathway. Arrows are two-way because the pipeline did not curate directions.

- diphosphate(3-) + AMP + palmitoyl-CoA ⇌ palmitate + CoA + ATP in the intracellular. Palmitate:CoA ligase (AMP-forming) (EC 6.2.1.12, 6.2.1.3), encoded by BDI_0051 or BDI_0527 or BDI_0615 or BDI_2754 or MetaCyc_GCNH_51_MONOMER or MetaCyc_GCNH_527_MONOMER or MetaCyc_GCNH_615_MONOMER or MetaCyc_GCNH_2748_MONOMER.
- H2O + aldehyde + NAD(+) ⇌ 2 H(+) + NADH(2-) + fatty acid anion in the intracellular. Aldehyde:NAD+ oxidoreductase (EC 1.2.1.3, 1.2.1.5), encoded by MetaCyc_GCNH_2081_MONOMER.
- H(+) + NADH(2-) + aldehyde ⇌ NAD(+) + a primary alcohol in the intracellular. primary_alcohol:NAD+ oxidoreductase (EC 1.1.1.1, 1.1.1.71), encoded by MetaCyc_GCNH_585_MONOMER or MetaCyc_GCNH_695_MONOMER.